Path2Models BMID000000142273: Glycerophospholipid metabolism
Organism: Escherichia coli (strain ATCC 9637 / CCM 2024 / DSM 1116 / NCIMB 8666 / NRRL B-766 / W)
33 reactions and 43 genes.
The model assigns no subsystems; reactions are grouped by the KEGG pathway of their KEGG reaction, so a group may be only a fragment of its pathway. Arrows are two-way because the pipeline did not curate directions.

reaction | equation | compartment | EC | gene rule | PMID
CDP-diacylglycerol:L-serine 3-phosphatidyltransferase | H(+) + CMP + 3-sn-phosphatidyl-L-serine <-> a CDP-diacylglycerol + L-serine | intracellular | 2.7.8.8 | ECW_m2814 or MetaCyc_GJE5_2810_MONOMER | -
CTP:phosphatidate cytidyltransferase | H(+) + diphosphate(3-) + a CDP-diacylglycerol <-> H(+) + a 1,2-diacylglycerol-3-phosphate + CTP(3-) | intracellular | 2.7.7.41 | ECW_m0171 or ECW_m1538 | -
acyl-CoA:1-acyl-sn-glycerol-3-phosphate 2-O-acyltransferase | a 1,2-diacylglycerol-3-phosphate + CoA <-> 1-acyl-sn-glycerol 3-phosphate + acyl-CoA | intracellular | 2.3.1.51 | ECW_m3288 or MetaCyc_GJE5_3282_MONOMER | -
acyl-CoA:sn-glycerol-3-phosphate 1-O-acyltransferase | CoA + 1-acyl-sn-glycerol 3-phosphate <-> acyl-CoA + sn-glycerol 3-phosphate(2-) | intracellular | 2.3.1.15 | ECW_m1198 or ECW_m3326 or ECW_m4407 or MetaCyc_GJE5_4394_MONOMER | -
sn-Glycero-3-phosphoethanolamine glycerophosphohydrolase | H2O + sn-glycero-3-phosphoethanolamine zwitterion <-> H(+) + ethanolamine + sn-glycerol 3-phosphate(2-) | intracellular | 3.1.4.2, 3.1.4.46 | ECW_m2433 or ECW_m3708 | -
ethanolamine ammonia-lyase (acetaldehyde-forming) | NH4(+) + acetaldehyde <-> ethanolamine | intracellular | 4.3.1.7 | ECW_m2668 or ECW_m2669 or ECW_m2670 | -
L-1-phosphatidylethanolamine:L-serine phosphatidyltransferase | ethanolamine + 3-sn-phosphatidyl-L-serine <-> sn-glycero-3-phosphoethanolamine zwitterion + L-serine | intracellular | 2.7.8.29 | ECW_m4522 | -
Phosphatidylethanolamine 2-acylhydrolase | H2O + sn-glycero-3-phosphoethanolamine zwitterion <-> H(+) + fatty acid anion + 1-acyl-sn-glycero-3-phosphoethanolamine | intracellular | 3.1.1.4 | ECW_m4123 | -
Phosphatidylcholine 1-acylhydrolase | H(+) + 2-acylglycerophosphocholine + fatty acid anion <-> H(+) + a 1,2-diacyl-sn-glycero-3-phosphocholine + H2O | intracellular | 3.1.1.32 | ECW_m4123 or MetaCyc_GJE5_4113_MONOMER | -
Phosphatidylcholine 2-acylhydrolase | H(+) + fatty acid anion + 1-acylglycerophosphocholine <-> H(+) + a 1,2-diacyl-sn-glycero-3-phosphocholine + H2O | intracellular | 3.1.1.4 | ECW_m4123 | -
Phosphatidylcholine cholinephosphohydrolase | H(+) + choline phosphate + 1,2-diacyl-sn-glycerol <-> a 1,2-diacyl-sn-glycero-3-phosphocholine + H2O | intracellular | 3.1.4.3 | - | -
Phosphatidylcholine phosphatidohydrolase | H(+) + a 1,2-diacylglycerol-3-phosphate + choline <-> a 1,2-diacyl-sn-glycero-3-phosphocholine + H2O | intracellular | 3.1.4.4 | MetaCyc_GJE5_1151_MONOMER | -
Phosphatidylserine 1-acylhydrolase | H2O + 3-sn-phosphatidyl-L-serine <-> 2-acyl-sn-glycero-3-phosphoserine + fatty acid anion | intracellular | 3.1.1.32 | ECW_m4123 | -
Phosphatidylethanolamine 1-acylhydrolase | H2O + sn-glycero-3-phosphoethanolamine zwitterion <-> H(+) + fatty acid anion + 2-acyl-sn-glycero-3-phosphoethanolamine | intracellular | 3.1.1.32 | ECW_m4123 | -
1-Acyl-sn-glycero-3-phosphoethanolamine aldehydohydrolase | H2O + 1-acyl-sn-glycero-3-phosphoethanolamine <-> H(+) + sn-glycero-3-phosphoethanolamine zwitterion + fatty acid anion | intracellular | 3.1.1.5 | ECW_m4127 | -
L-2-Lysophosphatidylethanolamine aldehydohydrolase | H2O + 2-acyl-sn-glycero-3-phosphoethanolamine <-> sn-glycero-3-phosphoethanolamine zwitterion + fatty acid anion | intracellular | 3.1.1.5 | ECW_m4127 | -
R02744 | H2O + 2-acylglycerophosphocholine <-> H(+) + L-alpha-glycerophosphocholine + fatty acid anion | intracellular | 3.1.1.5 | ECW_m4127 | -
1-Acyl-sn-glycero-3-phosphocholine acylhydrolase | H2O + 1-acylglycerophosphocholine <-> L-alpha-glycerophosphocholine + fatty acid anion | intracellular | 3.1.1.4, 3.1.1.5 | ECW_m4127 | -
sn-Glycero-3-phosphocholine glycerophosphohydrolase | H2O + L-alpha-glycerophosphocholine <-> H(+) + sn-glycerol 3-phosphate(2-) + choline | intracellular | 3.1.4.2, 3.1.4.46 | ECW_m2433 or ECW_m3708 | -
sn-Glycerol-3-phosphate:NAD+ 2-oxidoreductase | H(+) + NADH(2-) + glycerone phosphate <-> sn-glycerol 3-phosphate(2-) + NAD(+) | intracellular | 1.1.1.261, 1.1.1.8, 1.1.1.94 | ECW_m3887 or MetaCyc_GJE5_3877_MONOMER | -
sn-Glycerol-3-phosphate:NADP+ 2-oxidoreductase | H(+) + NADPH + glycerone phosphate <-> NADP(+) + sn-glycerol 3-phosphate(2-) | intracellular | 1.1.1.261, 1.1.1.94 | ECW_m3887 or MetaCyc_GJE5_3877_MONOMER | -
sn-Glycerol-3-phosphate:(acceptor) 2-oxidoreductase | H(+) + sn-glycerol 3-phosphate(2-) + FAD <-> H(+) + FADH2 + glycerone phosphate | intracellular | 1.1.5.3, 1.1.99.5 | ECW_m2435 or ECW_m2436 or ECW_m2437 or ECW_m3683 | -
Phosphatidylglycerophosphate phosphohydrolase | H2O + 3-(3-sn-phosphatidyl)-sn-glycerol 1-phosphate <-> sn-glycerol 3-phosphate(2-) + phosphate | intracellular | 3.1.3.27 | ECW_m0487 or ECW_m1372 or MetaCyc_GJE5_486_MONOMER or MetaCyc_GJE5_1369_MONOMER | -
CDP-diacylglycerol:sn-glycerol-3-phosphate 3-phosphatidyltransferase | H(+) + CMP + 3-(3-sn-phosphatidyl)-sn-glycerol 1-phosphate <-> a CDP-diacylglycerol + sn-glycerol 3-phosphate(2-) | intracellular | 2.7.8.5 | ECW_m2086 or MetaCyc_GJE5_2083_MONOMER | -
CDP-diacylglycerol phosphatidylhydrolase | H2O + a CDP-diacylglycerol <-> 2 H(+) + a 1,2-diacylglycerol-3-phosphate + CMP | intracellular | 3.6.1.26 | ECW_m4270 or MetaCyc_GJE5_4260_MONOMER | -
ATP:1,2-diacylglycerol 3-phosphotransferase | H(+) + a 1,2-diacylglycerol-3-phosphate + ADP <-> ATP + 1,2-diacyl-sn-glycerol | intracellular | 2.7.1.107 | ECW_m4408 or MetaCyc_GJE5_4395_MONOMER | -
1,2-diacyl-sn-glycerol 3-phosphate phosphohydrolase | 1,2-diacyl-sn-glycerol + phosphate <-> a 1,2-diacylglycerol-3-phosphate + H2O | intracellular | 3.1.3.4, 3.1.3.81 | ECW_m4408 | -
CTP:1,2-diacyl-sn-glycerol 3-phosphotransferase | H(+) + a 1,2-diacylglycerol-3-phosphate + CDP <-> 1,2-diacyl-sn-glycerol + CTP(3-) | intracellular | 2.7.1.174 | ECW_m4408 | -
CTP:sn-glycerol-3-phosphate cytidylyltransferase | H(+) + diphosphate(3-) + CDP-glycerol(2-) <-> H(+) + CTP(3-) + sn-glycerol 3-phosphate(2-) | intracellular | 2.7.7.39 | MetaCyc_GJE5_264_MONOMER | -
CDP-diacylglycerol:phosphatidylglycerol 3-phosphatidyltransferase | H(+) + CMP + a cardiolipin <-> a CDP-diacylglycerol + sn-glycerol 3-phosphate(2-) | intracellular | 2.7.8.-, 2.7.8.5 | ECW_m0845 or ECW_m1341 or MetaCyc_GJE5_1338_MONOMER | -
R07390 | alditol + a cardiolipin <-> 2 sn-glycerol 3-phosphate(2-) | intracellular | 2.7.8.- | ECW_m0845 or ECW_m1341 or MetaCyc_GJE5_843_MONOMER or MetaCyc_GJE5_1338_MONOMER | -
Phsophatidyl-L-serine carboxy-lyase | H(+) + 3-sn-phosphatidyl-L-serine <-> CO(2) + sn-glycero-3-phosphoethanolamine zwitterion | intracellular | 4.1.1.65 | ECW_m4522 or MetaCyc_GJE5_4508_MONOMER | -
2-Acyl-sn-glycero-3-phosphoethanolamine O-acyltransferase | 2-acyl-sn-glycero-3-phosphoethanolamine + acyl-[acyl-carrier protein] <-> sn-glycero-3-phosphoethanolamine zwitterion + holo-[acyl-carrier protein] | intracellular | 2.3.1.40 | ECW_m3079 | -